Cell Envelope Biosynthesis in Escherichia coli O16:H48 (genome 2605619.6)
Subsystem of BiGGr 2605619_6, a genome-scale metabolic model of Escherichia coli O16:H48 (genome 2605619.6). It holds 54 reactions and 41 genes.
The model file names no subsystems; reactions are grouped by the subsystem or pathway that their identifiers have in BiGG, VMH, KEGG or MetaCyc, so a group may be only a fragment of its pathway.

reaction | equation | compartment | EC | gene rule | PMID
phosphoglucosamine mutase | alpha-D-glucosamine 1-phosphate(1-) <=> alpha-D-glucosamine 6-phosphate(1-) | cytosol | 5.4.2.10 | KBFNKLDD_00545 | -
glutamate racemase | D-glutamate(1-) <=> L-glutamate(1-) | cytosol | 5.1.1.3 | KBFNKLDD_04207 | -
UDPgalactopyranose mutase | UDP-alpha-D-galactose(2-) => UDP-alpha-D-galactofuranose(2-) | cytosol | 5.4.99.9 | KBFNKLDD_01675 | -
glucosamine-1-phosphate N-acetyltransferase | acetyl-CoA(4-) + alpha-D-glucosamine 1-phosphate(1-) => N-acetyl-alpha-D-glucosamine 1-phosphate(2-) + coenzyme A(4-) + hydron | cytosol | 2.3.1.157, 2.3.1.4 | KBFNKLDD_04443 | -
UDP-N-acetylglucosamine diphosphorylase | N-acetyl-alpha-D-glucosamine 1-phosphate(2-) + hydron + UTP(4-) => diphosphate(3-) + UDP-N-acetyl-alpha-D-glucosamine(2-) | cytosol | 2.7.7.23 | KBFNKLDD_04443 | -
UDP-N-acetylglucosamine 2-epimerase | UDP-N-acetyl-alpha-D-glucosamine(2-) <=> UDP-N-acetyl-alpha-D-mannosamine(2-) | cytosol | 5.1.3.14 | KBFNKLDD_04389 | -
UDP-N-acetyl-D-mannosamine oxidoreductase | H2O + 2 NAD(1-) + UDP-N-acetyl-alpha-D-mannosamine(2-) => 3 hydron + 2 NADH(2-) + UDP-N-acetyl-alpha-D-mannosaminouronate(3-) | cytosol | 1.1.1.336 | KBFNKLDD_04388 | -
GDP-4-oxo-L-fucose reductase | GDP-4-dehydro-6-deoxy-alpha-D-mannose(2-) + hydron + NADPH(4-) => GDP-beta-L-fucose(2-) + NADP(3-) | cytosol | 1.1.1.271 | KBFNKLDD_01659 | -
glucose-1-phosphate thymidylyltransferase | dTTP(4-) + D-glucopyranose 1-phosphate(2-) + hydron => dTDP-alpha-D-glucose(2-) + diphosphate(3-) | cytosol | 2.7.7.24 | KBFNKLDD_01672 or KBFNKLDD_04386 | -
dTDPglucose 4,6-dehydratase | dTDP-alpha-D-glucose(2-) => dTDP-4-dehydro-6-deoxy-alpha-D-glucose(2-) + H2O | cytosol | 4.2.1.46 | KBFNKLDD_04387 or KBFNKLDD_01670 | -
dTDP-4-dehydrorhamnose 3,5-epimerase | dTDP-4-dehydro-6-deoxy-alpha-D-glucose(2-) => dTDP-4-dehydro-beta-L-rhamnose(2-) | cytosol | 5.1.3.13 | KBFNKLDD_01673 | -
dTDP-4-dehydrorhamnose reductase | dTDP-4-dehydro-beta-L-rhamnose(2-) + hydron + NADPH(4-) => dTDP-6-deoxy-beta-L-mannose(2-) + NADP(3-) | cytosol | 1.1.1.133 | KBFNKLDD_01671 | -
UDP-N-acetylenolpyruvoylglucosamine reductase | hydron + NADPH(4-) + UDP-N-acetyl-3-O-(1-carboxylatovinyl)-alpha-D-glucosamine(3-) => NADP(3-) + UDP-N-acetyl-alpha-D-muramate(3-) | cytosol | 1.3.1.98 | KBFNKLDD_04202 | -
UDP-N-acetylmuramoyl-L-alanine synthetase | L-alanine + ATP(4-) + UDP-N-acetyl-alpha-D-muramate(3-) => ADP(3-) + hydron + phosphate + UDP-N-acetylmuramoyl-L-alaninate(3-) | cytosol | 6.3.2.8 | KBFNKLDD_03668 | -
D-alanine-D-alanine ligase (reversible) | 2 D-alanine + ATP(4-) <=> ADP(3-) + D-alanyl-D-alanine zwitterion + hydron + phosphate | cytosol | 6.3.2.4 | KBFNKLDD_03405 or KBFNKLDD_03667 | -
UDP-N-acetylmuramoyl-L-alanyl-D-glutamyl-meso-2,6-diaminopimeloyl-D-alanyl-D-alanine synthetase | D-alanyl-D-alanine zwitterion + ATP(4-) + UDP-N-acetyl-alpha-D-muramoyl-L-alanyl-D-gamma-glutamyl-meso-2,6-diaminoheptanedioate(4-) => ADP(3-) + hydron + phosphate + UDP-N-acetylmuramoyl-L-alanyl-gamma-D-glutamyl-meso-2,6-diaminopimeloyl-D-alanyl-D-alaninate(4-) | cytosol | 6.3.2.10 | KBFNKLDD_03673 | -
UTP-glucose-1-phosphate uridylyltransferase (irreversible) | D-glucopyranose 1-phosphate(2-) + hydron + UTP(4-) => diphosphate(3-) + UDP-alpha-D-glucose(2-) | cytosol | 2.7.7.64, 2.7.7.9 | KBFNKLDD_01669 | -
UDPglucose 6-dehydrogenase | H2O + 2 NAD(1-) + UDP-alpha-D-glucose(2-) => 3 hydron + 2 NADH(2-) + UDP-alpha-D-glucuronate(3-) | cytosol | 1.1.1.22 | KBFNKLDD_01684 | -
mannose-1-phosphate guanylyltransferase (GDP) | GDP(3-) + hydron + alpha-D-mannose 1-phosphate(2-) => GDP-alpha-D-mannose(2-) + phosphate | cytosol | 2.7.7.22 | KBFNKLDD_01662 | -
GDP-mannose mannosyl hydrolase | GDP-alpha-D-mannose(2-) + H2O => GDP(3-) + hydron + D-mannopyranose | cytosol | - | KBFNKLDD_01660 | -
GDP-mannose phyrophosphatase | GDP-alpha-D-mannose(2-) + H2O => guanosine 5'-monophosphate(2-) + 2 hydron + alpha-D-mannose 1-phosphate(2-) | cytosol | 3.6.1.-, 3.6.1.21 | KBFNKLDD_01243 | -
undecaprenyl-phosphate glucose phosphotransferase | ditrans,polycis-undecaprenyl phosphate(2-) + UDP-alpha-D-glucose(2-) <=> alpha-D-glucosyl ditrans,polycis-undecaprenyl diphosphate(2-) + uridine 5'-monophosphate(2-) | cytosol | - | KBFNKLDD_01664 | -
phospho-N-acetylmuramoyl-pentapeptide-transferase (meso-2,6-diaminopimelate) | ditrans,polycis-undecaprenyl phosphate(2-) + UDP-N-acetylmuramoyl-L-alanyl-gamma-D-glutamyl-meso-2,6-diaminopimeloyl-D-alanyl-D-alaninate(4-) => undecaprenyldiphospho-N-acetylmuramoyl-L-alanyl-D-gamma-glutamyl-meso-2,6-diaminopimeloyl-D-alanyl-D-alanine(4-) + uridine 5'-monophosphate(2-) | cytosol | 2.7.8.13 | KBFNKLDD_03672 | -
UDP-N-acetylglucosamine-N-acetylmuramyl-(pentapeptide)pyrophosphoryl-undecaprenol N-acetylglucosamine transferase | UDP-N-acetyl-alpha-D-glucosamine(2-) + undecaprenyldiphospho-N-acetylmuramoyl-L-alanyl-D-gamma-glutamyl-meso-2,6-diaminopimeloyl-D-alanyl-D-alanine(4-) => hydron + undecaprenyldiphospho-N-acetyl-(N-acetylglucosaminyl)muramoyl-L-alanyl-D-gamma-glutamyl-meso-2,6-diaminopimeloyl-D-alanyl-D-alanine(4-) + UDP(3-) | cytosol | 2.4.1.227 | KBFNKLDD_03669 | -
UDP-N-acetylmuramoyl-L-alanyl-D-glutamate synthetase | ATP(4-) + D-glutamate(1-) + UDP-N-acetylmuramoyl-L-alaninate(3-) => ADP(3-) + hydron + phosphate + UDP-N-acetyl-alpha-D-muramoyl-L-alanyl-D-glutamate(4-) | cytosol | 6.3.2.9 | KBFNKLDD_03671 | -
UDP-N-acetylmuramoyl-L-alanyl-D-glutamyl-meso-2,6-diaminopimelate synthetase | meso-2,6-diaminopimelic acid dizwitterion + ATP(4-) + UDP-N-acetyl-alpha-D-muramoyl-L-alanyl-D-glutamate(4-) => ADP(3-) + hydron + phosphate + UDP-N-acetyl-alpha-D-muramoyl-L-alanyl-D-gamma-glutamyl-meso-2,6-diaminoheptanedioate(4-) | cytosol | 6.3.2.13 | KBFNKLDD_03674 | -
UDP-N-acetyl-D-mannosaminuronic acid transferase | UDP-N-acetyl-alpha-D-mannosaminouronate(3-) + N-acetyl-alpha-D-glucosaminyl-1-diphospho-ditrans,polycis-undecaprenol(2-) => hydron + UDP(3-) + beta-D-ManNAcA-(1->4)-alpha-D-GlcNAc-1-diphospho-ditrans,polycis-undecaprenol(3-) | cytosol | 2.4.1.180 | KBFNKLDD_04380 | -
UDP-N-acetylglucosamine:undecaprenylphosphate N-acetylglucosamine -1-phosphate transferase | UDP-N-acetyl-alpha-D-glucosamine(2-) + ditrans,polycis-undecaprenyl phosphate(2-) => uridine 5'-monophosphate(2-) + N-acetyl-alpha-D-glucosaminyl-1-diphospho-ditrans,polycis-undecaprenol(2-) | cytosol | - | KBFNKLDD_04391 | -
fatty-acid-CoA ligase (hexadecanoate transport via vectoral Co-A coupling) | ATP(4-) [cytosol] + coenzyme A(4-) [cytosol] + hydron [periplasm] + hexadecanoate [periplasm] => adenosine 5'-monophosphate(2-) [cytosol] + hydron [cytosol] + palmitoyl-CoA(4-) [cytosol] + diphosphate(3-) [cytosol] | several | - | KBFNKLDD_02010 or KBFNKLDD_01904 | -
fatty-acid-CoA thioesterase (hexadecanoate) | H2O + palmitoyl-CoA(4-) => coenzyme A(4-) + hydron + hexadecanoate | cytosol | 3.1.2.2, 3.1.2.22 | KBFNKLDD_03336 | -
fatty-acid-CoA ligase (octadecanoate transport via vectoral Co-A coupling) | ATP(4-) [cytosol] + coenzyme A(4-) [cytosol] + hydron [periplasm] + octadecanoate [periplasm] => adenosine 5'-monophosphate(2-) [cytosol] + hydron [cytosol] + diphosphate(3-) [cytosol] + stearoyl-CoA(4-) [cytosol] | several | - | KBFNKLDD_02010 or KBFNKLDD_01904 | -
fatty-acid-CoA thioesterase (octadecanoate) | H2O + stearoyl-CoA(4-) => coenzyme A(4-) + hydron + octadecanoate | cytosol | 3.1.2.2 | KBFNKLDD_03336 | -
fatty-acid-CoA ligase (octanoate transport via vectoral Co-A coupling) | ATP(4-) [cytosol] + coenzyme A(4-) [cytosol] + hydron [periplasm] + octanoate [periplasm] => adenosine 5'-monophosphate(2-) [cytosol] + hydron [cytosol] + octanoyl-CoA(4-) [cytosol] + diphosphate(3-) [cytosol] | several | - | KBFNKLDD_01904 or KBFNKLDD_02010 | -
fatty-acid-CoA thioesterase (octanoate) | H2O + octanoyl-CoA(4-) => coenzyme A(4-) + hydron + octanoate | cytosol | - | KBFNKLDD_03336 | -
fatty-acid-CoA ligase (hexanoate transport via vectoral Co-A coupling) | ATP(4-) [cytosol] + coenzyme A(4-) [cytosol] + hydron [periplasm] + hexanoate [periplasm] => adenosine 5'-monophosphate(2-) [cytosol] + hydron [cytosol] + hexanoyl-CoA(4-) [cytosol] + diphosphate(3-) [cytosol] | several | - | KBFNKLDD_01904 or KBFNKLDD_02010 | -
fatty-acid-CoA thioesterase (hexanoate) | H2O + hexanoyl-CoA(4-) => coenzyme A(4-) + hydron + hexanoate | cytosol | - | KBFNKLDD_03336 | -
fatty-acid-CoA ligase (decanoate transport via vectoral Co-A coupling) | ATP(4-) [cytosol] + coenzyme A(4-) [cytosol] + decanoate [periplasm] + hydron [periplasm] => adenosine 5'-monophosphate(2-) [cytosol] + decanoyl-CoA(4-) [cytosol] + hydron [cytosol] + diphosphate(3-) [cytosol] | several | - | KBFNKLDD_01904 or KBFNKLDD_02010 | -
fatty-acid-CoA thioesterase (decanoate) | decanoyl-CoA(4-) + H2O => coenzyme A(4-) + decanoate + hydron | cytosol | 3.1.2.2 | KBFNKLDD_03336 | -
fatty-acid-CoA ligase (dodecanoate transport via vectoral Co-A coupling) | ATP(4-) [cytosol] + coenzyme A(4-) [cytosol] + dodecanoate [periplasm] + hydron [periplasm] => adenosine 5'-monophosphate(2-) [cytosol] + lauroyl-CoA(4-) [cytosol] + hydron [cytosol] + diphosphate(3-) [cytosol] | several | - | KBFNKLDD_02010 or KBFNKLDD_01904 | -
fatty-acid-CoA thioesterase (dodecanoate) | lauroyl-CoA(4-) + H2O => coenzyme A(4-) + dodecanoate + hydron | cytosol | 3.1.2.2 | KBFNKLDD_03336 | -
fatty-acid-CoA ligase (tetradecanoate transport via vectoral Co-A coupling) | ATP(4-) [cytosol] + coenzyme A(4-) [cytosol] + hydron [periplasm] + tetradecanoate [periplasm] => adenosine 5'-monophosphate(2-) [cytosol] + hydron [cytosol] + diphosphate(3-) [cytosol] + myristoyl-CoA(4-) [cytosol] | several | - | KBFNKLDD_02010 or KBFNKLDD_01904 | -
fatty-acid-CoA thioesterase (tetradecanoate) | H2O + myristoyl-CoA(4-) => coenzyme A(4-) + hydron + tetradecanoate | cytosol | 3.1.2.2 | KBFNKLDD_03336 | -
fatty-acid-CoA ligase (octadecenoate transport via vectoral Co-A coupling) | ATP(4-) [cytosol] + coenzyme A(4-) [cytosol] + hydron [periplasm] + oleate [periplasm] => adenosine 5'-monophosphate(2-) [cytosol] + hydron [cytosol] + oleoyl-CoA(4-) [cytosol] + diphosphate(3-) [cytosol] | several | - | KBFNKLDD_01904 or KBFNKLDD_02010 | -
fatty-acid-CoA thioesterase (octadecenoate) | H2O + oleoyl-CoA(4-) => coenzyme A(4-) + hydron + oleate | cytosol | - | KBFNKLDD_03336 | -
fatty-acid-CoA ligase (tetradecenoate transport via vectoral Co-A coupling) | ATP(4-) [cytosol] + coenzyme A(4-) [cytosol] + hydron [periplasm] + myristoleate [periplasm] => adenosine 5'-monophosphate(2-) [cytosol] + hydron [cytosol] + diphosphate(3-) [cytosol] + (9Z)-myristoleoyl-CoA(4-) [cytosol] | several | - | KBFNKLDD_02010 or KBFNKLDD_01904 | -
fatty-acid-CoA thioesterase (tetradecenoate) | H2O + (9Z)-myristoleoyl-CoA(4-) => coenzyme A(4-) + hydron + myristoleate | cytosol | - | KBFNKLDD_03336 | -
fatty-acid-CoA ligase (hexadecenoate transport via vectoral Co-A coupling) | ATP(4-) [cytosol] + coenzyme A(4-) [cytosol] + hydron [periplasm] + palmitoleate [periplasm] => adenosine 5'-monophosphate(2-) [cytosol] + hydron [cytosol] + palmitoleoyl-CoA(4-) [cytosol] + diphosphate(3-) [cytosol] | several | - | KBFNKLDD_01904 or KBFNKLDD_02010 | -
fatty-acid-CoA thioesterase (hexadecenoate) | H2O + palmitoleoyl-CoA(4-) => coenzyme A(4-) + hydron + palmitoleate | cytosol | - | KBFNKLDD_03336 | -
glutamine-fructose-6-phosphate transaminase | beta-D-fructofuranose 6-phosphate(2-) + L-glutamine => alpha-D-glucosamine 6-phosphate(1-) + L-glutamate(1-) | cytosol | 2.6.1.16 | KBFNKLDD_04444 | -
Ethanolamine ammonia-lyase | ethanolaminium(1+) => acetaldehyde + ammonium | cytosol | 4.3.1.7 | KBFNKLDD_01260 and KBFNKLDD_01261 | -
myo-inositol 1-phosphatase | H2O + 1D-myo-inositol 1-phosphate(2-) => myo-inositol + phosphate | cytosol | 3.1.3.25 | KBFNKLDD_01174 | -
undecaprenyl-diphosphatase | H2O + ditrans,polycis-undecaprenyl diphosphate(3-) => hydron + phosphate + ditrans,polycis-undecaprenyl phosphate(2-) | cytosol | - | KBFNKLDD_02881 or KBFNKLDD_02440 or KBFNKLDD_00660 | -
undecaprenyl-diphosphatase (periplasm) | H2O + ditrans,polycis-undecaprenyl diphosphate(3-) => hydron + phosphate + ditrans,polycis-undecaprenyl phosphate(2-) | periplasm | - | KBFNKLDD_02440 or KBFNKLDD_00660 or KBFNKLDD_02881 | -
5-keto-4-deoxyuronate isomerase | 5-dehydro-4-deoxy-D-glucuronate => 3-deoxy-D-glycero-hexo-2,5-diulosonate | cytosol | - | KBFNKLDD_00867 | -

Genes: KBFNKLDD_00545, KBFNKLDD_04443, KBFNKLDD_04207, KBFNKLDD_04389, KBFNKLDD_01659, KBFNKLDD_01672, KBFNKLDD_04386, KBFNKLDD_04387, KBFNKLDD_01670, KBFNKLDD_01675, KBFNKLDD_01673, KBFNKLDD_01671, KBFNKLDD_04202, KBFNKLDD_03672, KBFNKLDD_03669, KBFNKLDD_01669, KBFNKLDD_03674, KBFNKLDD_03668, KBFNKLDD_03671, KBFNKLDD_03673, KBFNKLDD_04444, KBFNKLDD_01260, KBFNKLDD_01261, KBFNKLDD_01662, KBFNKLDD_01174, KBFNKLDD_01684, KBFNKLDD_04388, KBFNKLDD_04380, KBFNKLDD_04391, KBFNKLDD_02010, KBFNKLDD_01904, KBFNKLDD_02881, KBFNKLDD_02440, KBFNKLDD_00660, KBFNKLDD_03336, KBFNKLDD_01660, KBFNKLDD_03405, KBFNKLDD_03667, KBFNKLDD_00867, KBFNKLDD_01243, KBFNKLDD_01664